A KEGG organism pathway
Organism: Chitinophaga pinensis (Prokaryotes > Bacteria > Bacteroidota > Chitinophaga) (part 5 of 8)
Genes are placed on KEGG's reference pathway by orthology. The organism may not use every step.

## Reaction sequence 72
6) Hypoxanthine <=> Xanthine. Hypoxanthine + NAD+ + H2O <=> Xanthine + NADH + H+ (R01768, EC 1.17.1.4). Catalysed by xanthine dehydrogenase YagR molybdenum-binding subunit: Cpin_2159, Cpin_2168, Cpin_4333; xanthine dehydrogenase YagS FAD-binding subunit: Cpin_2158, Cpin_2167, Cpin_4334; xanthine dehydrogenase small subunit: Cpin_6765; xanthine dehydrogenase large subunit: Cpin_6766; xanthine dehydrogenase YagT iron-sulfur-binding subunit: Cpin_2157, Cpin_2166, Cpin_4335.
7) Xanthine <=> Urate. Reaction R02103 (Cpin_2159, Cpin_2168, Cpin_4333, Cpin_2158, Cpin_2167, Cpin_4334, Cpin_6765, Cpin_6766, Cpin_2157, Cpin_2166, Cpin_4335), as in step 4 of reaction sequence 44.

## Reaction sequence 73 (genes listed for only part of it)
1) L-Tryptophan <=> L-Formylkynurenine. L-Tryptophan + Oxygen <=> L-Formylkynurenine (R00678, EC 1.13.11.11). Catalysed by tryptophan 2,3-dioxygenase: Cpin_1013.
2) L-Formylkynurenine <=> L-Kynurenine. Reaction R01959. No gene is listed for this step.
3) L-Kynurenine <=> 3-Hydroxy-L-kynurenine. Reaction R01960. No gene is listed for this step.
4) 3-Hydroxy-L-kynurenine <=> 3-Hydroxyanthranilate. 3-Hydroxy-L-kynurenine + H2O <=> 3-Hydroxyanthranilate + L-Alanine (R02668, EC 3.7.1.3). Catalysed by kynureninase: Cpin_1147.
5) 3-Hydroxyanthranilate <=> 2-Amino-3-carboxymuconate semialdehyde. Reaction R02665. No gene is listed for this step.
6) 2-Amino-3-carboxymuconate semialdehyde <=> Quinolinate. Quinolinate + H2O <=> 2-Amino-3-carboxymuconate semialdehyde (R04293). Non-enzymatic.
7) Quinolinate <=> Nicotinate D-ribonucleotide. Reaction R03348 (Cpin_0473), as in step 3 of reaction sequence 24.
8) Nicotinate D-ribonucleotide <=> Deamino-NAD+. Reaction R03005 (Cpin_0791, Cpin_0606), as in step 4 of reaction sequence 24.
9) Deamino-NAD+ <=> NAD+. Reaction R00257 (Cpin_0217), as in step 5 of reaction sequence 24.

## Reaction sequence 74 (genes listed for only part of it)
1) D-Glucuronate <=> D-Fructuronate (R01482, EC 5.3.1.12). Catalysed by glucuronate isomerase: Cpin_5502, Cpin_6832.
2) D-Fructuronate <=> D-Mannonate. Reaction R02454. No gene is listed for this step.
3) D-Mannonate <=> 2-Dehydro-3-deoxy-D-gluconate. D-Mannonate <=> 2-Dehydro-3-deoxy-D-gluconate + H2O (R05606, EC 4.2.1.8). Catalysed by mannonate dehydratase: Cpin_1501.
4) 2-Dehydro-3-deoxy-D-gluconate <=> 2-Dehydro-3-deoxy-6-phospho-D-gluconate. Reaction R01541 (Cpin_6831), as in step 4 of reaction sequence 28.
5) 2-Dehydro-3-deoxy-6-phospho-D-gluconate <=> Pyruvate + D-Glyceraldehyde 3-phosphate. Reaction R05605 (Cpin_6830), as in step 5 of reaction sequence 28.

## Reaction sequence 75 (genes listed for only part of it)
1) Sedoheptulose 7-phosphate <=> D-glycero-beta-D-manno-Heptose 7-phosphate (R05645, EC 5.3.1.28). Catalysed by D-sedoheptulose 7-phosphate isomerase: Cpin_3114.
2) D-glycero-beta-D-manno-Heptose 7-phosphate <=> D-glycero-beta-D-manno-Heptose 1,7-bisphosphate. ATP + D-glycero-beta-D-manno-Heptose 7-phosphate <=> ADP + D-glycero-beta-D-manno-Heptose 1,7-bisphosphate (R05646, EC 2.7.1.167). Catalysed by D-beta-D-heptose 7-phosphate kinase / D-beta-D-heptose 1-phosphate adenosyltransferase: Cpin_5043.
3) D-glycero-beta-D-manno-Heptose 1,7-bisphosphate <=> D-glycero-beta-D-manno-Heptose 1-phosphate. D-glycero-beta-D-manno-Heptose 1,7-bisphosphate + H2O <=> D-glycero-beta-D-manno-Heptose 1-phosphate + Orthophosphate (R05647, EC 3.1.3.82). Catalysed by D-glycero-D-manno-heptose 1,7-bisphosphate phosphatase: Cpin_3112, Cpin_5044.
4) D-glycero-beta-D-manno-Heptose 1-phosphate <=> ADP-D-glycero-beta-D-manno-heptose. ATP + D-glycero-beta-D-manno-Heptose 1-phosphate <=> Diphosphate + ADP-D-glycero-beta-D-manno-heptose (R05644, EC 2.7.7.70). Catalysed by D-beta-D-heptose 7-phosphate kinase / D-beta-D-heptose 1-phosphate adenosyltransferase: Cpin_5043.
5) ADP-D-glycero-beta-D-manno-heptose <=> ADP-L-glycero-beta-D-manno-heptose. Reaction R05176. No gene is listed for this step.

## Reaction sequence 76 (genes listed for only part of it)
1) L-Tyrosine <=> 3-(4-Hydroxyphenyl)pyruvate. L-Tyrosine + 2-Oxoglutarate <=> 3-(4-Hydroxyphenyl)pyruvate + L-Glutamate (R00734, EC 2.6.1.1, 2.6.1.9). Catalysed by aspartate aminotransferase: Cpin_0615, Cpin_1646, Cpin_6257; histidinol-phosphate aminotransferase: Cpin_0082, Cpin_1819.
2) 3-(4-Hydroxyphenyl)pyruvate <=> Homogentisate. 3-(4-Hydroxyphenyl)pyruvate + Oxygen <=> Homogentisate + CO2 (R02521, EC 1.13.11.27). Catalysed by 4-hydroxyphenylpyruvate dioxygenase: Cpin_5420.
3) Homogentisate <=> 4-Maleylacetoacetate. Homogentisate + Oxygen <=> 4-Maleylacetoacetate (R02519, EC 1.13.11.5). Catalysed by homogentisate 1,2-dioxygenase: Cpin_5427.
4) 4-Maleylacetoacetate <=> 4-Fumarylacetoacetate. Reaction R03181. No gene is listed for this step.
5) 4-Fumarylacetoacetate <=> Acetoacetate + Fumarate. Acetoacetate + Fumarate <=> 4-Fumarylacetoacetate + H2O (R01364, EC 3.7.1.2). Catalysed by fumarylacetoacetate (FAA) hydrolase: Cpin_0499.

## Reaction sequence 77 (genes listed for only part of it)
1) GTP <=> (8S)-3',8-Cyclo-7,8-dihydroguanosine 5'-triphosphate. GTP + S-Adenosyl-L-methionine + Reduced acceptor <=> (8S)-3',8-Cyclo-7,8-dihydroguanosine 5'-triphosphate + 5'-Deoxyadenosine + L-Methionine + Acceptor (R09394, EC 4.1.99.22). Catalysed by GTP 3',8-cyclase: Cpin_4135.
2) (8S)-3',8-Cyclo-7,8-dihydroguanosine 5'-triphosphate <=> Precursor Z. (8S)-3',8-Cyclo-7,8-dihydroguanosine 5'-triphosphate + H2O <=> Precursor Z + Diphosphate (R11372, EC 4.6.1.17). Catalysed by cyclic pyranopterin monophosphate synthase: Cpin_0202.
3) Precursor Z <=> Molybdopterin. Precursor Z + 2 Thiocarboxy-[sulfur-carrier protein] <=> Molybdopterin + 2 Sulfur-carrier protein (R09395, EC 2.8.1.12). Catalysed by molybdopterin synthase catalytic subunit: Cpin_0207.
4) Molybdopterin <=> Adenylated molybdopterin. Reaction R09726. No gene is listed for this step.
5) Adenylated molybdopterin <=> Molybdoenzyme molybdenum cofactor. Adenylated molybdopterin + Molybdate <=> Molybdoenzyme molybdenum cofactor + AMP + H2O (R09735, EC 2.10.1.1). Catalysed by molybdopterin molybdotransferase: Cpin_0201.

## Reaction sequence 78 (genes listed for only part of it)
1) D-Fructose 6-phosphate <=> D-Glucosamine 6-phosphate. L-Glutamine + D-Fructose 6-phosphate <=> L-Glutamate + D-Glucosamine 6-phosphate (R00768, EC 2.6.1.16). Catalysed by glutamine---fructose-6-phosphate transaminase (isomerizing): Cpin_2000.
2) D-Glucosamine 6-phosphate <=> alpha-D-Glucosamine 1-phosphate. Reaction R02060. No gene is listed for this step.
3) alpha-D-Glucosamine 1-phosphate <=> N-Acetyl-alpha-D-glucosamine 1-phosphate. Reaction R05332. No gene is listed for this step.
4) N-Acetyl-alpha-D-glucosamine 1-phosphate <=> UDP-N-acetyl-alpha-D-glucosamine. Reaction R00416. No gene is listed for this step.
5) UDP-N-acetyl-alpha-D-glucosamine <=> UDP-N-acetyl-3-(1-carboxyvinyl)-D-glucosamine. Phosphoenolpyruvate + UDP-N-acetyl-alpha-D-glucosamine <=> UDP-N-acetyl-3-(1-carboxyvinyl)-D-glucosamine + Orthophosphate (R00660, EC 2.5.1.7). Catalysed by UDP-N-acetylglucosamine 1-carboxyvinyltransferase: Cpin_1015.
6) UDP-N-acetyl-3-(1-carboxyvinyl)-D-glucosamine <=> UDP-N-acetylmuramate. UDP-N-acetylmuramate + NAD+ <=> UDP-N-acetyl-3-(1-carboxyvinyl)-D-glucosamine + NADH + H+ (R03191, EC 1.3.1.98). Catalysed by UDP-N-acetylmuramate dehydrogenase: Cpin_6574. Alternatively: UDP-N-acetylmuramate + NADP+ <=> UDP-N-acetyl-3-(1-carboxyvinyl)-D-glucosamine + NADPH + H+ (R03192, EC 1.3.1.98). Catalysed by UDP-N-acetylmuramate dehydrogenase: Cpin_6574.

## Reaction sequence 79 (genes listed for only part of it)
1) UDP-N-acetyl-alpha-D-glucosamine <=> UDP-N-acetyl-2-amino-2-deoxy-D-glucuronate. UDP-N-acetyl-alpha-D-glucosamine + 2 NAD+ + H2O <=> UDP-N-acetyl-2-amino-2-deoxy-D-glucuronate + 2 NADH + 2 H+ (R00421, EC 1.1.1.136). Catalysed by UDP-N-acetyl-D-glucosamine/UDP-N-acetyl-D-galactosamine dehydrogenase: Cpin_4734, Cpin_4763.
2) UDP-N-acetyl-2-amino-2-deoxy-D-glucuronate <=> UDP-2-acetamido-2-deoxy-alpha-D-ribo-hex-3-uluronate. Reaction R10140. No gene is listed for this step.
3) UDP-2-acetamido-2-deoxy-alpha-D-ribo-hex-3-uluronate <=> UDP-2-acetamido-3-amino-2,3-dideoxy-alpha-D-glucuronate. UDP-2-acetamido-2-deoxy-alpha-D-ribo-hex-3-uluronate + L-Glutamate <=> UDP-2-acetamido-3-amino-2,3-dideoxy-alpha-D-glucuronate + 2-Oxoglutarate (R10141, EC 2.6.1.98). Catalysed by UDP-2-acetamido-2-deoxy-ribo-hexuluronate aminotransferase: Cpin_1514, Cpin_4762.
4) UDP-2-acetamido-3-amino-2,3-dideoxy-alpha-D-glucuronate <=> UDP-2,3-diacetamido-2,3-dideoxy-alpha-D-glucuronate. Acetyl-CoA + UDP-2-acetamido-3-amino-2,3-dideoxy-alpha-D-glucuronate <=> CoA + UDP-2,3-diacetamido-2,3-dideoxy-alpha-D-glucuronate (R10100, EC 2.3.1.201). Catalysed by UDP-2-acetamido-3-amino-2,3-dideoxy-glucuronate N-acetyltransferase: Cpin_4761.
5) UDP-2,3-diacetamido-2,3-dideoxy-alpha-D-glucuronate <=> UDP-2,3-diacetamido-2,3-dideoxy-alpha-D-mannuronate (R09600, EC 5.1.3.23). Catalysed by UDP-GlcNAc3NAcA epimerase: Cpin_4757.

## Reaction sequence 80
1) Chorismate <=> Prephenate (R01715, EC 5.4.99.5). Catalysed by chorismate mutase: Cpin_1940.
2) Prephenate <=> Phenylpyruvate. Prephenate <=> Phenylpyruvate + H2O + CO2 (R01373, EC 4.2.1.51). Catalysed by prephenate dehydratase: Cpin_1937.
3) Phenylpyruvate <=> L-Phenylalanine. L-Phenylalanine + 2-Oxoglutarate <=> Phenylpyruvate + L-Glutamate (R00694, EC 2.6.1.1, 2.6.1.9). Catalysed by aspartate aminotransferase: Cpin_0615, Cpin_1646, Cpin_6257; histidinol-phosphate aminotransferase: Cpin_0082, Cpin_1819.

## Reaction sequence 81 (genes listed for only part of it)
1) Phosphoenolpyruvate <=> (2R)-O-Phospho-3-sulfolactate. (2R)-O-Phospho-3-sulfolactate <=> Sulfite + Phosphoenolpyruvate (R07476, EC 4.4.1.19). Catalysed by phosphosulfolactate synthase: Cpin_1670, Cpin_5589.
2) (2R)-O-Phospho-3-sulfolactate <=> (2R)-3-Sulfolactate. (2R)-O-Phospho-3-sulfolactate + H2O <=> (2R)-3-Sulfolactate + Orthophosphate (R05789, EC 3.1.3.71). Catalysed by 2-phosphosulfolactate phosphatase: Cpin_0597.
3) (2R)-3-Sulfolactate <=> 3-Sulfopyruvate. (2R)-3-Sulfolactate + NAD+ <=> 3-Sulfopyruvate + NADH + H+ (R07136, EC 1.1.1.37). Catalysed by malate dehydrogenase: Cpin_1656.
4) 3-Sulfopyruvate <=> Sulfoacetaldehyde. Reaction R05774. No gene is listed for this step.
5) Sulfoacetaldehyde <=> Coenzyme M. Reaction R09153. No gene is listed for this step.

## Reaction sequence 82 (genes listed for only part of it)
1) Tetrahydrofolate <=> 5,10-Methylenetetrahydrofolate. Reaction R00945 (Cpin_7293), as in step 1 of reaction sequence 65.
2) 5,10-Methylenetetrahydrofolate <=> 5,10-Methenyltetrahydrofolate. 5,10-Methylenetetrahydrofolate + NADP+ <=> 5,10-Methenyltetrahydrofolate + NADPH (R01220, EC 1.5.1.5). Catalysed by methylenetetrahydrofolate dehydrogenase (NADP+) / methenyltetrahydrofolate cyclohydrolase: Cpin_6931.
3) 5,10-Methenyltetrahydrofolate <=> 10-Formyltetrahydrofolate. 5,10-Methenyltetrahydrofolate + H2O <=> 10-Formyltetrahydrofolate + H+ (R01655, EC 3.5.4.9). Catalysed by methylenetetrahydrofolate dehydrogenase (NADP+) / methenyltetrahydrofolate cyclohydrolase: Cpin_6931.
4) 10-Formyltetrahydrofolate <=> Tetrahydrofolate. Reaction R00943. No gene is listed for this step.

## Reaction sequence 83
1) Propanoyl-CoA <=> (S)-Methylmalonyl-CoA. ATP + Propanoyl-CoA + HCO3- <=> ADP + Orthophosphate + (S)-Methylmalonyl-CoA (R01859, EC 6.4.1.3). Catalysed by propionyl-CoA carboxylase beta subunit: Cpin_2348.
2) (S)-Methylmalonyl-CoA <=> (R)-Methylmalonyl-CoA. (R)-Methylmalonyl-CoA <=> (S)-Methylmalonyl-CoA (R02765, EC 5.1.99.1). Catalysed by methylmalonyl-CoA/ethylmalonyl-CoA epimerase: Cpin_0228.
3) (R)-Methylmalonyl-CoA <=> Succinyl-CoA (R00833, EC 5.4.99.2). Catalysed by methylmalonyl-CoA mutase, N-terminal domain: Cpin_6260; methylmalonyl-CoA mutase, C-terminal domain: Cpin_0241.

## Reaction sequence 84 (genes listed for only part of it)
1) Pyruvate <=> (R)-2-Methylmalate. Reaction R07399. No gene is listed for this step.
2) (R)-2-Methylmalate <=> 2-Methylmaleate. (R)-2-Methylmalate <=> 2-Methylmaleate + H2O (R03896, EC 4.2.1.35). Catalysed by 3-isopropylmalate/(R)-2-methylmalate dehydratase large subunit: Cpin_1982; 3-isopropylmalate/(R)-2-methylmalate dehydratase small subunit: Cpin_1984.
3) 2-Methylmaleate <=> D-erythro-3-Methylmalate. 2-Methylmaleate + H2O <=> D-erythro-3-Methylmalate (R03898, EC 4.2.1.35). Catalysed by 3-isopropylmalate/(R)-2-methylmalate dehydratase large subunit: Cpin_1982; 3-isopropylmalate/(R)-2-methylmalate dehydratase small subunit: Cpin_1984.
4) D-erythro-3-Methylmalate <=> 2-Oxobutanoate. 2-Oxobutanoate + CO2 + NADH + H+ <=> D-erythro-3-Methylmalate + NAD+ (R00994, EC 1.1.1.85). Catalysed by 3-isopropylmalate dehydrogenase: Cpin_1985.

## Reaction sequence 85 (genes listed for only part of it)
1) Hydroxyproline <=> cis-4-Hydroxy-D-proline (R03296, EC 5.1.1.8). Catalysed by 4-hydroxyproline epimerase: Cpin_5572.
2) cis-4-Hydroxy-D-proline <=> 1-Pyrroline-4-hydroxy-2-carboxylate. Reaction R11428. No gene is listed for this step.
3) 1-Pyrroline-4-hydroxy-2-carboxylate <=> 2,5-Dioxopentanoate. 1-Pyrroline-4-hydroxy-2-carboxylate + H2O <=> 2,5-Dioxopentanoate + Ammonia (R02280, EC 3.5.4.22). Catalysed by 1-pyrroline-4-hydroxy-2-carboxylate deaminase: Cpin_5586.
4) 2,5-Dioxopentanoate <=> 2-Oxoglutarate. 2,5-Dioxopentanoate + NADP+ + H2O <=> 2-Oxoglutarate + NADPH + H+ (R00264, EC 1.2.1.26, 1.2.1.3). Catalysed by aldehyde dehydrogenase (NAD+): Cpin_0449, Cpin_2087; 2,5-dioxopentanoate dehydrogenase: Cpin_5585.

## Reaction sequence 86 (genes listed for only part of it)
1) 5-(2-Hydroxyethyl)-4-methylthiazole <=> 4-Methyl-5-(2-phosphooxyethyl)thiazole. Reaction R04448. No gene is listed for this step.
2) New starting compound: 4-Amino-5-hydroxymethyl-2-methylpyrimidine <=> 4-Amino-2-methyl-5-(phosphooxymethyl)pyrimidine. ATP + 4-Amino-5-hydroxymethyl-2-methylpyrimidine <=> ADP + 4-Amino-2-methyl-5-(phosphooxymethyl)pyrimidine (R03471, EC 2.7.1.49). Catalysed by hydroxymethylpyrimidine/phosphomethylpyrimidine kinase: Cpin_0623.
3) 4-Amino-2-methyl-5-(phosphooxymethyl)pyrimidine <=> 4-Amino-5-hydroxymethyl-2-methylpyrimidine diphosphate. Reaction R04509 (Cpin_0623), as in step 7 of reaction sequence 66.
4) 4-Amino-5-hydroxymethyl-2-methylpyrimidine diphosphate + 4-Methyl-5-(2-phosphooxyethyl)thiazole <=> Thiamin monophosphate. 4-Amino-5-hydroxymethyl-2-methylpyrimidine diphosphate + 4-Methyl-5-(2-phosphooxyethyl)thiazole <=> Diphosphate + Thiamin monophosphate (R03223, EC 2.5.1.3). Catalysed by thiamine-phosphate pyrophosphorylase: Cpin_0622, Cpin_0624.

## Reaction sequence 87 (genes listed for only part of it)
1) 3-Phospho-D-glycerate <=> 3-Phosphonooxypyruvate. 3-Phospho-D-glycerate + NAD+ <=> 3-Phosphonooxypyruvate + NADH + H+ (R01513, EC 1.1.1.95). Catalysed by D-3-phosphoglycerate dehydrogenase / 2-oxoglutarate reductase: Cpin_1239, Cpin_3752.
2) 3-Phosphonooxypyruvate <=> O-Phospho-L-serine. O-Phospho-L-serine + 2-Oxoglutarate <=> 3-Phosphonooxypyruvate + L-Glutamate (R04173, EC 2.6.1.52). Catalysed by phosphoserine aminotransferase: Cpin_1139.
3) O-Phospho-L-serine <=> L-Serine. Reaction R00582. No gene is listed for this step.

## Reaction sequence 88 (genes listed for only part of it)
1) Putrescine <=> N-Acetylputrescine. Reaction R01156. No gene is listed for this step.
2) N-Acetylputrescine <=> N4-Acetylaminobutanal. N-Acetylputrescine + H2O + Oxygen <=> N4-Acetylaminobutanal + Ammonia + Hydrogen peroxide (R04025, EC 1.4.3.4). Catalysed by monoamine oxidase: Cpin_0081, Cpin_5977.
3) N4-Acetylaminobutanal <=> 4-Acetamidobutanoate. N4-Acetylaminobutanal + NAD+ + H2O <=> 4-Acetamidobutanoate + NADH + H+ (R05050, EC 1.2.1.3). Catalysed by aldehyde dehydrogenase (NAD+): Cpin_0449, Cpin_2087.
4) 4-Acetamidobutanoate <=> 4-Aminobutanoate. Reaction R01987. No gene is listed for this step.

## Reaction sequence 89 (genes listed for only part of it)
1) Triacylglycerol <=> 1,2-Diacyl-sn-glycerol. Triacylglycerol + H2O <=> 1,2-Diacyl-sn-glycerol + Fatty acid (R02250, EC 3.1.1.3). Catalysed by triacylglycerol lipase: Cpin_7157.
2) 1,2-Diacyl-sn-glycerol <=> 1-Acylglycerol. 1,2-Diacyl-sn-glycerol + H2O <=> 1-Acylglycerol + Fatty acid (R02687, EC 3.1.1.3). Catalysed by triacylglycerol lipase: Cpin_7157.
3) 1-Acylglycerol <=> Glycerol. Reaction R01351. No gene is listed for this step.

## Reaction sequence 90
1) Nitrate <=> Nitrite. Nitrite + H2O + 2 Oxidized ferredoxin <=> Nitrate + 2 Reduced ferredoxin (R00791, EC 1.7.7.2). Catalysed by ferredoxin-nitrate reductase: Cpin_2380.
2) Nitrite <=> Ammonia. Ammonia + 3 NAD+ + 2 H2O <=> Nitrite + 3 NADH + 3 H+ (R00787, EC 1.7.1.15). Catalysed by nitrite reductase (NADH) large subunit: Cpin_2384; nitrite reductase (NADH) small subunit: Cpin_2383.

## Reaction sequence 91 (genes listed for only part of it)
1) Palmitoyl-CoA + L-Serine <=> 3-Dehydrosphinganine. Palmitoyl-CoA + L-Serine <=> 3-Dehydrosphinganine + CoA + CO2 (R01281, EC 2.3.1.50). Catalysed by serine palmitoyltransferase: Cpin_2397.
2) 3-Dehydrosphinganine <=> Sphinganine. Reaction R02978. No gene is listed for this step.
3) Sphinganine <=> Dihydroceramide. Reaction R06517. No gene is listed for this step.
4) Dihydroceramide <=> N-Acylsphingosine. Dihydroceramide + 2 Ferrocytochrome b5 + Oxygen + 2 H+ <=> N-Acylsphingosine + 2 Ferricytochrome b5 + 2 H2O (R06519, EC 1.14.19.17). Catalysed by sphingolipid 4-desaturase/C4-monooxygenase: Cpin_5868.

## Reaction sequence 92 (genes listed for only part of it)
1) Lycopene <=> delta-Carotene. Reaction R06963. No gene is listed for this step.
2) delta-Carotene <=> alpha-Carotene (R06962, EC 5.5.1.19). Catalysed by lycopene beta-cyclase: Cpin_4955.
3) alpha-Carotene <=> Zeinoxanthin. alpha-Carotene + 2 Reduced ferredoxin + H+ + Oxygen <=> Zeinoxanthin + 2 Oxidized ferredoxin + H2O (R07530, EC 1.14.15.24). Catalysed by beta-carotene 3-hydroxylase: Cpin_5618.
4) Zeinoxanthin <=> Lutein. Reaction R07531. No gene is listed for this step.

## Further reactions
  3-Oxopropanoate <=> 3-Hydroxypropanoate. 3-Hydroxypropanoate + NADP+ <=> 3-Oxopropanoate + NADPH + H+ (R09289, EC 1.1.1.-). Catalysed by 3-hydroxy acid dehydrogenase / malonic semialdehyde reductase: Cpin_6941.
  3-Hydroxypropionyl-CoA <=> Propenoyl-CoA. 3-Hydroxypropionyl-CoA <=> Propenoyl-CoA + H2O (R03045, EC 4.2.1.17). Catalysed by enoyl-CoA hydratase: Cpin_6304.
  Propenoyl-CoA <=> Propanoyl-CoA. Propanoyl-CoA + NADP+ <=> Propenoyl-CoA + NADPH + H+ (R00919, EC 1.3.1.-). Catalysed by acrylyl-CoA reductase (NADPH): Cpin_5875.
  2-Hydroxymuconate <=> gamma-Oxalocrotonate (R03966, EC 5.3.2.6). Catalysed by 4-oxalocrotonate tautomerase: Cpin_4577.
  2-Hydroxy-5-methyl-cis,cis-muconate <=> 2-Oxo-5-methyl-cis-muconate (R05389, EC 5.3.2.6). Catalysed by 4-oxalocrotonate tautomerase: Cpin_4577.
  3-Oxo-OPC8-CoA <=> OPC6-CoA. OPC6-CoA + Acetyl-CoA <=> CoA + 3-Oxo-OPC8-CoA (R07891, EC 2.3.1.16). Catalysed by acetyl-CoA acyltransferase: Cpin_7110.
  3-Oxo-OPC6-CoA <=> OPC4-CoA. OPC4-CoA + Acetyl-CoA <=> CoA + 3-Oxo-OPC6-CoA (R07895, EC 2.3.1.16). Catalysed by acetyl-CoA acyltransferase: Cpin_7110.
  3-Oxo-OPC4-CoA <=> (+)-7-Isojasmonic acid CoA. (+)-7-Isojasmonic acid CoA + Acetyl-CoA <=> CoA + 3-Oxo-OPC4-CoA (R07899, EC 2.3.1.16). Catalysed by acetyl-CoA acyltransferase: Cpin_7110.
  (2S)-Ethylmalonyl-CoA <=> (2R)-Ethylmalonyl-CoA (R09979, EC 5.1.99.1). Catalysed by methylmalonyl-CoA/ethylmalonyl-CoA epimerase: Cpin_0228.
  D-Erythrose 4-phosphate + Glycerone phosphate <=> Sedoheptulose 1,7-bisphosphate. Sedoheptulose 1,7-bisphosphate <=> Glycerone phosphate + D-Erythrose 4-phosphate (R01829, EC 4.1.2.13). Catalysed by fructose-bisphosphate aldolase, class II: Cpin_3665; fructose-bisphosphate aldolase, class I: Cpin_2203.
  trans-Anhydromevalonate 5-phosphate <=> Isopentenyl phosphate. trans-Anhydromevalonate 5-phosphate <=> Isopentenyl phosphate + CO2 (R12895, EC 4.1.1.126). Catalysed by flavin prenyltransferase: Cpin_2344.
  5-Oxopentanoate <=> Glutarate. 5-Oxopentanoate + NAD+ + H2O <=> Glutarate + NADH + H+ (R02401, EC 1.2.1.20). Catalysed by succinate-semialdehyde dehydrogenase / glutarate-semialdehyde dehydrogenase: Cpin_2318.
  Glutaryl-CoA <=> Crotonoyl-CoA. Glutaryl-CoA + Electron-transferring flavoprotein <=> Crotonoyl-CoA + Reduced electron-transferring flavoprotein + CO2 (R02488, EC 1.3.8.6). Catalysed by glutaryl-CoA dehydrogenase: Cpin_2231, Cpin_3323.
  1,4-Dihydroxy-2-naphthoyl-CoA <=> 1,4-Dihydroxy-2-naphthoate. 1,4-Dihydroxy-2-naphthoyl-CoA + H2O <=> 1,4-Dihydroxy-2-naphthoate + CoA (R07262, EC 3.1.2.28). Catalysed by 1,4-dihydroxy-2-naphthoyl-CoA hydrolase: Cpin_6229.
  L-2-Aminoadipate 6-semialdehyde <=> L-2-Aminoadipate (R13037). Catalysed by L-aminoadipate-semialdehyde dehydrogenase: Cpin_3681.
  Precorrin 2 <=> Precorrin 3A. S-Adenosyl-L-methionine + Precorrin 2 <=> S-Adenosyl-L-homocysteine + Precorrin 3A + H+ (R03948, EC 2.1.1.130). Catalysed by precorrin-2/cobalt-factor-2 C20-methyltransferase: Cpin_4474.
  Precorrin 6X <=> Precorrin 6Y. Precorrin 6Y + NADP+ <=> Precorrin 6X + NADPH + H+ (R05150, EC 1.3.1.54). Catalysed by precorrin-6A/cobalt-precorrin-6A reductase: Cpin_4478.
  Precorrin 6Y <=> Precorrin 8X. 2 S-Adenosyl-L-methionine + Precorrin 6Y <=> 2 S-Adenosyl-L-homocysteine + Precorrin 8X + CO2 (R05149, EC 2.1.1.132). Catalysed by precorrin-6B C5,15-methyltransferase / cobalt-precorrin-6B C5,C15-methyltransferase: Cpin_4476.
  Hydrogenobyrinate <=> Hydrogenobyrinate a,c diamide. Hydrogenobyrinate + 2 L-Glutamine + 2 ATP + 2 H2O <=> Hydrogenobyrinate a,c diamide + 2 Orthophosphate + 2 L-Glutamate + 2 ADP (R05224, EC 6.3.5.9). Catalysed by cobyrinic acid a,c-diamide synthase: Cpin_4466.
  Hydrogenobyrinate a,c diamide <=> Cob(II)yrinate a,c diamide. Hydrogenobyrinate a,c diamide + Cobalt ion + ATP + H2O <=> Cob(II)yrinate a,c diamide + Orthophosphate + ADP + H+ (R05227, EC 6.6.1.2). Catalysed by cobaltochelatase CobN: Cpin_4488.
  Uridine <=> alpha-D-Ribose 1-phosphate. Uridine + Orthophosphate <=> Uracil + alpha-D-Ribose 1-phosphate (R01876, EC 2.4.2.2, 2.4.2.3). Catalysed by uridine phosphorylase: Cpin_4693; purine/pyrimidine-nucleoside phosphorylase: Cpin_2498.
  (GlcN)1 (Ino(acyl)-P)1 (Man)2 (EtN)1 (P)1 <=> (GlcN)1 (Ino(acyl)-P)1 (Man)3 (EtN)1 (P)1. Dolichyl phosphate D-mannose + G00148 <=> Dolichyl phosphate + G00149 (R05922, EC 2.4.1.-). Catalysed by GPI mannosyltransferase 3: Cpin_6642.
  Demethylmenaquinol <=> Menaquinol. Demethylmenaquinol + S-Adenosyl-L-methionine <=> Menaquinol + S-Adenosyl-L-homocysteine (R09736, EC 2.1.1.163). Catalysed by demethylmenaquinone methyltransferase / 2-methoxy-6-polyprenyl-1,4-benzoquinol methylase: Cpin_7094.
  4-Hydroxybenzoate + all-trans-Polyprenyl diphosphate <=> 4-Hydroxy-3-polyprenylbenzoate. all-trans-Polyprenyl diphosphate + 4-Hydroxybenzoate <=> 4-Hydroxy-3-polyprenylbenzoate + Diphosphate (R05000, EC 2.5.1.39). Catalysed by 4-hydroxybenzoate polyprenyltransferase: Cpin_1902.
  4-Hydroxy-3-polyprenylbenzoate <=> 2-Polyprenylphenol. 2-Polyprenylphenol + CO2 <=> 4-Hydroxy-3-polyprenylbenzoate (R04985, EC 4.1.1.98). Catalysed by 4-hydroxy-3-polyprenylbenzoate decarboxylase: Cpin_3368; flavin prenyltransferase: Cpin_2344.
  2-Methoxy-6-all-trans-polyprenyl-1,4-benzoquinol <=> 5-Methoxy-2-methyl-3-(all-trans-polyprenyl)benzene-1,4-diol. S-Adenosyl-L-methionine + 2-Methoxy-6-all-trans-polyprenyl-1,4-benzoquinol <=> S-Adenosyl-L-homocysteine + 5-Methoxy-2-methyl-3-(all-trans-polyprenyl)benzene-1,4-diol (R09737, EC 2.1.1.201). Catalysed by demethylmenaquinone methyltransferase / 2-methoxy-6-polyprenyl-1,4-benzoquinol methylase: Cpin_7094.
  Xylitol <=> D-Xylulose. Xylitol + NAD+ <=> D-Xylulose + NADH + H+ (R01896, EC 1.1.1.14). Catalysed by L-iditol 2-dehydrogenase: Cpin_2153, Cpin_5213.
  D-Xylulose <=> D-Xylulose 5-phosphate. ATP + D-Xylulose <=> ADP + D-Xylulose 5-phosphate (R01639, EC 2.7.1.17). Catalysed by xylulokinase: Cpin_1928.
  2-Hydroxy-6-ketononatrienedioate <=> 2-Hydroxy-2,4-pentadienoate. 2-Hydroxy-6-ketononatrienedioate + H2O <=> 2-Hydroxy-2,4-pentadienoate + Fumarate (R06789, EC 3.7.1.14). Catalysed by 2-hydroxy-6-oxonona-2,4-dienedioate hydrolase: Cpin_1047.
  (GlcA)2 (GlcN)1 (GlcNAc)1 (S)3 <=> (GlcA)2 (GlcN)1 (GlcNAc)1 (S)2. G13036 + H2O <=> G13037 + Sulfate (R07814, EC 3.10.1.1). Catalysed by N-sulfoglucosamine sulfohydrolase: Cpin_4597.
  (GlcA)2 (GlcNAc)2 (S)2 <=> (GlcA)2 (GlcNAc)1 (S)2. G13038 + H2O <=> G13039 + N-Acetyl-D-glucosamine (R07816, EC 3.2.1.50). Catalysed by alpha-N-acetylglucosaminidase: Cpin_3125.
  3,4-Dihydroxy-L-phenylalanine <=> 4,5-seco-Dopa. 3,4-Dihydroxy-L-phenylalanine + Oxygen <=> 4,5-seco-Dopa (R08836, EC 1.13.11.-). Catalysed by 4,5-DOPA dioxygenase extradiol: Cpin_4445.
  (Z)-But-2-ene-1,2,3-tricarboxylate <=> (2S,3R)-3-Hydroxybutane-1,2,3-tricarboxylate. (2S,3R)-3-Hydroxybutane-1,2,3-tricarboxylate <=> (Z)-But-2-ene-1,2,3-tricarboxylate + H2O (R04425, EC 4.2.1.99). Catalysed by aconitate hydratase 2 / 2-methylisocitrate dehydratase: Cpin_2074; aconitate hydratase A / 2-methylisocitrate dehydratase: Cpin_2016.
  L-Leucine <=> 4-Methyl-2-oxopentanoate. L-Leucine + 2-Oxoglutarate <=> 4-Methyl-2-oxopentanoate + L-Glutamate (R01090, EC 2.6.1.42). Catalysed by branched-chain amino acid aminotransferase: Cpin_1604, Cpin_1919, Cpin_6961.
  4-Methyl-2-oxopentanoate + Thiamin diphosphate <=> 3-Methyl-1-hydroxybutyl-ThPP + CO2 (R07601, EC 1.2.4.4). Catalysed by 2-oxoisovalerate dehydrogenase E1 component: Cpin_0808, Cpin_1538.
  3-Methyl-1-hydroxybutyl-ThPP + Enzyme N6-(lipoyl)lysine <=> [Dihydrolipoyllysine-residue (2-methylpropanoyl)transferase] S-(3-methylbutanoyl)dihydrolipoyllysine + Thiamin diphosphate (R07602, EC 1.2.4.4). Catalysed by 2-oxoisovalerate dehydrogenase E1 component: Cpin_0808, Cpin_1538.
  3-Methylcrotonyl-CoA <=> 3-Methylglutaconyl-CoA. ATP + 3-Methylcrotonyl-CoA + HCO3- <=> ADP + Orthophosphate + 3-Methylglutaconyl-CoA (R04138, EC 6.4.1.4). Catalysed by 3-methylcrotonyl-CoA carboxylase beta subunit: Cpin_3654.
  (S)-3-Hydroxy-3-methylglutaryl-CoA <=> Acetoacetate. (S)-3-Hydroxy-3-methylglutaryl-CoA <=> Acetyl-CoA + Acetoacetate (R01360, EC 4.1.3.4). Catalysed by hydroxymethylglutaryl-CoA lyase: Cpin_2930.
  Oxaloacetate <=> L-Aspartate. L-Aspartate + 2-Oxoglutarate <=> Oxaloacetate + L-Glutamate (R00355, EC 2.6.1.1). Catalysed by aspartate aminotransferase: Cpin_0615, Cpin_1646, Cpin_6257.
  Coenzyme M 7-mercaptoheptanoylthreonine-phosphate heterodisulfide <=> Coenzyme B + Coenzyme M. Coenzyme M 7-mercaptoheptanoylthreonine-phosphate heterodisulfide + Dihydromethanophenazine <=> Coenzyme B + Coenzyme M + Methanophenazine (R04540, EC 1.8.98.1). Catalysed by heterodisulfide reductase subunit D: Cpin_5887.
  Anthraniloyl-CoA <=> 2-Methylquinolin-4-ol. Anthraniloyl-CoA + 2 Malonyl-CoA <=> 2-Methylquinolin-4-ol + 3 CO2 + 3 CoA (R12049, EC 2.3.1.-). Catalysed by acyl carrier protein: Cpin_0363, Cpin_1448, Cpin_1856, Cpin_1865, Cpin_5029, Cpin_6845.
  Indoleglycerol phosphate <=> Indole. Indoleglycerol phosphate <=> Indole + D-Glyceraldehyde 3-phosphate (R02340, EC 4.2.1.20). Catalysed by tryptophan synthase alpha chain: Cpin_1828; tryptophan synthase beta chain: Cpin_1827.
  Nitric oxide <=> Nitrous oxide. 2 Nitric oxide + 2 Ferrocytochrome c + 2 H+ <=> Nitrous oxide + 2 Ferricytochrome c + H2O (R00294, EC 1.7.2.5). Catalysed by nitric oxide reductase subunit B: Cpin_5786.
  Acetate <=> Acetyl phosphate. ATP + Acetate <=> ADP + Acetyl phosphate (R00315, EC 2.7.2.1). Catalysed by acetate kinase: Cpin_6386.
  Acetate <=> Acetyl-CoA. ATP + Acetate + CoA <=> AMP + Diphosphate + Acetyl-CoA (R00235, EC 6.2.1.1). Catalysed by acetyl-CoA synthetase: Cpin_0917.
  L-Gulonate <=> L-Gulono-1,4-lactone. L-Gulono-1,4-lactone + H2O <=> L-Gulonate (R02933, EC 3.1.1.17). Catalysed by gluconolactonase: Cpin_0871, Cpin_6025.
  5,10-Methylenetetrahydrofolate <=> 5-Methyltetrahydrofolate. 5-Methyltetrahydrofolate + NAD+ <=> 5,10-Methylenetetrahydrofolate + NADH + H+ (R07168, EC 1.5.1.54). Catalysed by methylenetetrahydrofolate reductase (NADH): Cpin_0867.
  2-Oxo-3-hydroxy-4-phosphobutanoate <=> O-Phospho-4-hydroxy-L-threonine. O-Phospho-4-hydroxy-L-threonine + 2-Oxoglutarate <=> 2-Oxo-3-hydroxy-4-phosphobutanoate + L-Glutamate (R05085, EC 2.6.1.52). Catalysed by phosphoserine aminotransferase: Cpin_1139.
  3-Amino-2-oxopropyl phosphate <=> Pyridoxine phosphate. 3-Amino-2-oxopropyl phosphate + 1-Deoxy-D-xylulose 5-phosphate <=> Pyridoxine phosphate + Orthophosphate + 2 H2O (R05838, EC 2.6.99.2). Catalysed by pyridoxine 5-phosphate synthase: Cpin_2038.
  Pyridoxine phosphate <=> Pyridoxal phosphate. Pyridoxine phosphate + Oxygen <=> Hydrogen peroxide + Pyridoxal phosphate (R00278, EC 1.4.3.5). Catalysed by pyridoxamine 5'-phosphate oxidase: Cpin_0886.
  D-Glyceraldehyde 3-phosphate <=> 3-Phospho-D-glycerate. D-Glyceraldehyde 3-phosphate + NADP+ + H2O <=> 3-Phospho-D-glycerate + NADPH + H+ (R01058, EC 1.2.1.9). Catalysed by glyceraldehyde-3-phosphate dehydrogenase (NADP+): Cpin_1289.
  Thiamin monophosphate <=> Thiamine. Thiamin monophosphate + H2O <=> Thiamine + Orthophosphate (R02135, EC 3.1.3.1, 3.1.3.100). Catalysed by alkaline phosphatase: Cpin_0006; ribosome biogenesis GTPase / thiamine phosphate phosphatase: Cpin_0429.
  2-trans,6-trans-Farnesal <=> Farnesoic acid. 2-trans,6-trans-Farnesal + NAD+ + H2O <=> Farnesoic acid + NADH + H+ (R08146, EC 1.2.1.3). Catalysed by aldehyde dehydrogenase (NAD+): Cpin_0449, Cpin_2087.
  L-Threonine <=> 2-Oxobutanoate. L-Threonine <=> 2-Oxobutanoate + Ammonia (R00996, EC 4.3.1.19). Catalysed by threonine dehydratase: Cpin_1924.
  (Gal)1 (GlcNAc)2 (S)1 <=> (Gal)1 (GlcNAc)1 (S)1. G13074 + H2O <=> G01391 + N-Acetyl-D-glucosamine (R07809, EC 3.2.1.52). Catalysed by hexosaminidase: Cpin_1487, Cpin_1798, Cpin_1915, Cpin_4994, Cpin_5260.
  (Gal)1 (GlcNAc)2 (S)2 <=> (Gal)1 (GlcNAc)1 (S)1. G13073 + H2O <=> G01391 + N-Acetyl-D-glucosamine 6-sulfate (R07810, EC 3.2.1.52). Catalysed by hexosaminidase: Cpin_1487, Cpin_1798, Cpin_1915, Cpin_4994, Cpin_5260.
  L-Cystathionine <=> L-Cysteine. L-Cystathionine + H2O <=> L-Cysteine + Ammonia + 2-Oxobutanoate (R01001, EC 4.4.1.1). Catalysed by cystathionine gamma-lyase / homocysteine desulfhydrase: Cpin_1963.
  7,8-Dihydroneopterin 3'-triphosphate <=> 6-Pyruvoyltetrahydropterin. 7,8-Dihydroneopterin 3'-triphosphate <=> 6-Pyruvoyltetrahydropterin + Triphosphate (R04286, EC 4.2.3.12). Catalysed by 6-pyruvoyltetrahydropterin/6-carboxytetrahydropterin synthase: Cpin_6030, Cpin_6957.

This pathway is Metabolic pathways - Chitinophaga pinensis.
KEGG pathway cpi01100
